One subsystem of Faecalibacterium_prausnitzii_A2-165_SEED_model (Waschina/gapseqEval), a genome-scale metabolic model of Faecalibacterium prausnitzii: 10 reactions and 10 genes.
The model file names no subsystems; reactions are grouped by the subsystem or pathway that their identifiers have in BiGG, VMH, KEGG or MetaCyc, so a group may be only a fragment of its pathway.

1. (S)-2-Methyl-3-oxopropanoyl-CoA:pyruvate carboxyltransferase, EC 2.1.3.1
   Pyruvate + D-methylmalonyl-CoA <-> Oxaloacetate + Propionyl-CoA  (cytosol_0)
   Genes: fig|411483.3.peg.1828

2. Malonyl CoA pyruvate carboxytransferase, EC 2.1.3.1
   Pyruvate + Malonyl-CoA <-> Acetyl-CoA + Oxaloacetate  (cytosol_0)
   Genes: fig|411483.3.peg.1828

3. propanoyl CoA formate C propanoyltransferase, EC 2.3.1.-, 2.3.1.54
   CoA + 2-Oxobutyrate <-> Formate + Propionyl-CoA  (cytosol_0)
   Genes: fig|411483.3.peg.2281

4. propanoyl CoA phosphate propanoyltransferase, EC 2.3.1.-, 2.3.1.222, 2.3.1.8
   Phosphate + Propionyl-CoA <-> CoA + Propionyl phosphate  (cytosol_0)
   Genes: fig|411483.3.peg.810

5. ATP propanoate phosphotransferase, EC 2.7.2.1, 2.7.2.15
   ATP + Propionate <-> ADP + Propionyl phosphate  (cytosol_0)
   Genes: fig|411483.3.peg.1973

6. S methylmalonyl CoA carboxy lyase propanoyl CoA forming, EC 4.1.1.41, 4.1.1.94, 7.2.4.3
   H+ + D-methylmalonyl-CoA -> CO2 + Propionyl-CoA  (cytosol_0)
   Genes: fig|411483.3.peg.1511

7. 3 oxopropanoate NADP plus oxidoreductase CoA malonylating, EC 1.2.1.-, 1.2.1.18, 1.2.1.75
   NADP + CoA + 3-Oxopropanoate <-> NADPH + H+ + Malonyl-CoA  (cytosol_0)
   Genes: fig|411483.3.peg.1708

8. glycerone phosphate phosphate lyase methylglyoxal forming, EC 4.2.3.3
   Glycerone-phosphate -> Phosphate + 2-Oxopropanal  (cytosol_0)
   Genes: fig|411483.3.peg.1538 or fig|411483.3.peg.1424

9. Propane-1,2-diol:NAD+ oxidoreductase, EC 1.1.1.77
   NAD + 1,2-Propanediol <-> NADH + H+ + L-Lactaldehyde  (cytosol_0)
   Genes: fig|411483.3.peg.1252 or fig|411483.3.peg.1252

10. 2-Hydroxybutyrate:NAD+ oxidoreductase, EC 1.1.1.27
   NAD + 2-Hydroxybutyrate <-> NADH + H+ + 2-Oxobutyrate  (cytosol_0)
   Genes: fig|411483.3.peg.1312

Genes: fig|411483.3.peg.1828, fig|411483.3.peg.1511, fig|411483.3.peg.2281, fig|411483.3.peg.1708, fig|411483.3.peg.1538, fig|411483.3.peg.1424, fig|411483.3.peg.810, fig|411483.3.peg.1252, fig|411483.3.peg.1973, fig|411483.3.peg.1312

Subsystem: Propanoate metabolism